Cardiolipin Biosynthesis CL(13:0/16:0/i-18:0/23:0) (SMP0195180)

Organism: Homo sapiens
Category: Metabolite Pathway / Metabolic

Summary
Cardiolipin (CL) is an important component of the inner mitochondrial membrane where it constitutes about 20% of the total lipid composition. It is essential for the optimal function of numerous enzymes that are involved in mitochondrial energy metabolism (Wikipedia). Cardiolipin biosynthesis occurs mainly in the mitochondria, but there also exists an alternative synthesis route for CDP-diacylglycerol that takes place in the endoplasmic reticulum. This second route may supplement this pathway. All membrane-localized enzymes are coloured dark green in the image. First, dihydroxyacetone phosphate (or glycerone phosphate) from glycolysis is used by the cytosolic enzyme glycerol-3-phosphate dehydrogenase [NAD(+)] to synthesize sn-glycerol 3-phosphate. Second, the mitochondrial outer membrane enzyme glycerol-3-phosphate acyltransferase esterifies an acyl-group to the sn-1 position of sn-glycerol 3-phosphate to form 1-acyl-sn-glycerol 3-phosphate (lysophosphatidic acid or LPA). Third, the enzyme 1-acyl-sn-glycerol-3-phosphate acyltransferase converts LPA into phosphatidic acid (PA or 1,2-diacyl-sn-glycerol 3-phosphate) by esterifying an acyl-group to the sn-2 position of the glycerol backbone. PA is then transferred to the inner mitochondrial membrane to continue cardiolipin synthesis. Fourth, magnesium-dependent phosphatidate cytidylyltransferase catalyzes the conversion of PA into CDP-diacylglycerol. Fifth, CDP-diacylglycerol--glycerol-3-phosphate 3-phosphatidyltransferase synthesizes phosphatidylglycerophosphate (PGP). Sixth, phosphatidylglycerophosphatase and protein-tyrosine phosphatase dephosphorylates PGP to form phosphatidylglycerol (PG). Last, cardiolipin synthase catalyzes the synthesis of cardiolipin by transferring a phosphatidyl group from a second CDP-diacylglycerol to PG. It requires a divalent metal cation cofactor.

References
PMID 16678169, PMID 21173190, PMID 22409430, PMID 18238778, PMID 16460752, PMID 24549054, PMID 7772607, PMID 14702039, PMID 17974005